Pseudomonas putida KT2440 (matthiaskoenig/cy3sbml): Transport, extracellular
Organism: Pseudomonas putida KT2440
4 reactions.
The model file names no subsystems; reactions are grouped by the subsystem or pathway that their identifiers have in BiGG, VMH, KEGG or MetaCyc, so a group may be only a fragment of its pathway.

1. R - iron-II-transport
   Fe2+ [extracellular] ⇌ Fe2+ [cytosol]

2. HCO3 - NAt
   Bicarbonate [extracellular] + Sodium [extracellular] ⇌ Sodium [cytosol] + Bicarbonate [cytosol]

3. SO4t4 - 2
   Sulfate [extracellular] + 2 Sodium [extracellular] ⇌ 2 Sodium [cytosol] + Sulfate [cytosol]

Boundary reactions, extracellular, leaves the system: Phenylacetic acid.